One subsystem of HOP92 (SysBioChalmers/EnzymeConstrained_humanModels), a genome-scale metabolic model of Homo sapiens: 21 reactions and 18 genes.

1. HMR_3480, EC 6.2.1.24
   AMP + phytanoyl-CoA + PPi <=> ATP + CoA + phytanic acid  (cytosol)
   Genes: SLC27A2
   Evidence: PMID 11356164

2. HMR_3482, EC 6.2.1.24
   AMP + phytanoyl-CoA + PPi <=> ATP + CoA + phytanic acid  (peroxisome)
   Genes: SLC27A2
   Evidence: PMID 11356164, 10198260

3. HMR_3484, EC 1.14.11.18
   AKG + O2 + phytanoyl-CoA => 2-hydroxyphytanoyl-CoA + CO2 + succinate  (peroxisome)
   Genes: PHYH
   Evidence: PMID 8954107, 16186124, 11555634

4. HMR_3486, EC 4.1.-.-
   2-hydroxyphytanoyl-CoA => 2(S)-pristanal + formyl-CoA  (peroxisome)
   Genes: HACL1
   Evidence: PMID 10468558, 9166898

5. HMR_3488, EC 1.14.11.18
   2(S)-pristanal + H2O + NAD+ => (2R,6S,10S)-pristanate + 2 H+ + NADH  (peroxisome)
   Genes: PHYH
   Evidence: PMID 9662422, 11356164

6. HMR_3489, EC 6.2.1.3
   (2R,6S,10S)-pristanate + ATP + CoA <=> (2S)-pristanoyl-CoA + AMP + PPi  (peroxisome)
   Genes: ACSL4 or ACOT2 or ACSL3 or SLC27A2 or ACSL1 or ACSL5
   Evidence: PMID 11356164

7. Alpha-Methylacyl Coenzyme A Racemase, EC 5.1.99.4
   (2R)-pristanoyl-CoA <=> (2S)-pristanoyl-CoA  (peroxisome)
   Genes: AMACR
   Evidence: PMID 11060344, 11060359, 7649182

8. HMR_3498, EC 1.3.3.6
   (2S)-pristanoyl-CoA + O2 => H2O2 + trans-2,3-dehydropristanoyl-CoA  (peroxisome)
   Genes: ACOX3 or ACOX1
   Evidence: PMID 11356164, 9271077, 8387517, 8943006, 15599942

9. HMR_3501, EC 4.2.1.17
   H2O + trans-2,3-dehydropristanoyl-CoA => 3-hydroxypristanoyl-CoA  (peroxisome)
   Genes: HADHA and EHHADH and ECI1 and ECI2
   Evidence: PMID 11060359, 16385454, 8902629, 9089413

10. HMR_3503, EC 1.1.1.35, 1.1.1.211
   3-hydroxypristanoyl-CoA + NAD+ => 3-ketopristanoyl-CoA + H+ + NADH  (peroxisome)
   Genes: ACAA1 and EHHADH and HSD17B4
   Evidence: PMID 11060359, 16385454, 8902629, 9089413

11. 4, 8, 12-Trimethyltridecanoyl Coenzyme A:Propanoyl Coenzyme A C2-4, 8, 12-Trimethyltridecanoyltransferase, EC 2.3.1.154
   3-ketopristanoyl-CoA + CoA => 4,8,12-trimethyltridecanoyl-CoA + propanoyl-CoA  (peroxisome)
   Genes: ACAA1 and MYO5B
   Evidence: PMID 10706581, 16685654

12. HMR_3506, EC 1.3.3.6
   4,8,12-trimethyltridecanoyl-CoA + O2 => (4R,8R,12R)-trimethyl-(2E)-tridecenoyl-CoA + H2O2  (peroxisome)
   Genes: ACOX3 or ACOX1
   Evidence: PMID 11356164, 9271077, 9469587

13. HMR_3508, EC 4.2.1.17
   (4R,8R,12R)-trimethyl-(2E)-tridecenoyl-CoA + H2O => 3(R)-hydroxy-(4R,8R,12R)-trimethyl-tridecanoyl-CoA  (peroxisome)
   Genes: HADHA and EHHADH and ECI1 and ECI2
   Evidence: PMID 11060359

14. HMR_3509, EC 1.1.1.35, 1.1.1.211
   3(R)-hydroxy-(4R,8R,12R)-trimethyl-tridecanoyl-CoA + NAD+ => 3-oxo-(4R,8R,12R)-trimethyl-tridecanoyl-CoA + H+ + NADH  (peroxisome)
   Genes: ACAA1 and EHHADH and HSD17B4
   Evidence: PMID 11060359

15. HMR_3510, EC 2.3.1.16
   3-oxo-(4R,8R,12R)-trimethyl-tridecanoyl-CoA + CoA => (2R,6R,10R)-trimethyl-hendecanoyl-CoA + acetyl-CoA  (peroxisome)
   Genes: ACAA1 and MYO5B
   Evidence: PMID 11060359

16. HMR_3511, EC 5.1.99.4
   (2R,6R,10R)-trimethyl-hendecanoyl-CoA => (2S,6R,10R)-trimethyl-hendecanoyl-CoA  (peroxisome)
   Genes: AMACR
   Evidence: PMID 11060359

17. HMR_3512, EC 1.3.3.6
   (2S,6R,10R)-trimethyl-hendecanoyl-CoA + O2 => (2S,6R,10R)-trimethyl-(2E)-hendecenoyl-CoA + H2O2  (peroxisome)
   Genes: ACOX3 or ACOX1
   Evidence: PMID 11356164, 9271077

18. HMR_3513, EC 4.2.1.17
   (2S,6R,10R)-trimethyl-(2E)-hendecenoyl-CoA + H2O => 3(R)-hydroxy-(2S,6R,10)-trimethyl-hendecanoyl-CoA  (peroxisome)
   Genes: HADHA and EHHADH and ECI1 and ECI2
   Evidence: PMID 11060359

19. HMR_3514, EC 1.1.1.35, 1.1.1.211
   3(R)-hydroxy-(2S,6R,10)-trimethyl-hendecanoyl-CoA + NAD+ => 3-oxo-(2S,6R,10R)-trimethyl-hendecanoyl-CoA + H+ + NADH  (peroxisome)
   Genes: ACAA1 and EHHADH and HSD17B4
   Evidence: PMID 11060359

20. HMR_3515, EC 2.3.1.154
   3-oxo-(2S,6R,10R)-trimethyl-hendecanoyl-CoA + CoA => 4(R),8-dimethyl-nonanoyl-CoA + propanoyl-CoA  (peroxisome)
   Genes: ACAA1 and MYO5B
   Evidence: PMID 11060359

21. HMR_3493, EC 6.2.1.-
   (2R)-pristanoyl-CoA + AMP + PPi <=> ATP + CoA + pristanic acid  (peroxisome)
   Genes: SLC27A2
   Evidence: PMID 11356164, 10198260

Subsystem: Beta oxidation of phytanic acid (peroxisomal)